Pathway: Biosynthesis of amino acids - Shewanella livingstonensis
KEGG pathway slj01230
Organism: Shewanella livingstonensis (Prokaryotes > Bacteria > other Gammaproteobacteria > Shewanella)
Projected from a reference pathway through KEGG orthologs, so not all of it need apply to this organism.
Class: Pathway map

Valine/isoleucine biosynthesis, pyruvate => valine / 2-oxobutanoate => isoleucine (module M00019, complete in this genome)
1. Pyruvate => (S)-2-Acetolactate. (S)-2-Acetolactate + CO2 <=> 2 Pyruvate (R00226, EC 2.2.1.6). Catalysed by acetolactate synthase I/II/III large subunit: EGC82_03600, EGC82_13360; acetolactate synthase I/III small subunit: ilvN (EGC82_13365); acetolactate synthase II small subunit: EGC82_03605.
2. (S)-2-Acetolactate <=> 3-Hydroxy-3-methyl-2-oxobutanoic acid (R05071, EC 1.1.1.86). Catalysed by ketol-acid reductoisomerase: EGC82_03590.
3. 3-Hydroxy-3-methyl-2-oxobutanoic acid => (R)-2,3-Dihydroxy-3-methylbutanoate. (R)-2,3-Dihydroxy-3-methylbutanoate + NADP+ <=> 3-Hydroxy-3-methyl-2-oxobutanoic acid + NADPH + H+ (R04440, EC 1.1.1.86). Catalysed by ketol-acid reductoisomerase: EGC82_03590.
Alternative to steps 2-3: (S)-2-Acetolactate => (R)-2,3-Dihydroxy-3-methylbutanoate. (R)-2,3-Dihydroxy-3-methylbutanoate + NADP+ <=> (S)-2-Acetolactate + NADPH + H+ (R04439, EC 1.1.1.86). Catalysed by ketol-acid reductoisomerase: EGC82_03590.
4. (R)-2,3-Dihydroxy-3-methylbutanoate => 3-Methyl-2-oxobutanoic acid. (R)-2,3-Dihydroxy-3-methylbutanoate <=> 3-Methyl-2-oxobutanoic acid + H2O (R04441, EC 4.2.1.9). Catalysed by dihydroxy-acid dehydratase: EGC82_03610.
5. 3-Methyl-2-oxobutanoic acid <=> L-Valine. L-Valine + 2-Oxoglutarate <=> 3-Methyl-2-oxobutanoic acid + L-Glutamate (R01214, EC 2.6.1.42). Catalysed by branched-chain amino acid aminotransferase: EGC82_03555.
6. New starting compound: 2-Oxobutanoate => (S)-2-Aceto-2-hydroxybutanoate. Pyruvate + 2-Oxobutanoate <=> (S)-2-Aceto-2-hydroxybutanoate + CO2 (R08648, EC 2.2.1.6). Catalysed by acetolactate synthase I/II/III large subunit: EGC82_03600, EGC82_13360; acetolactate synthase I/III small subunit: ilvN; acetolactate synthase II small subunit: EGC82_03605.
7. (S)-2-Aceto-2-hydroxybutanoate <=> (R)-3-Hydroxy-3-methyl-2-oxopentanoate (R05069, EC 1.1.1.86). Catalysed by ketol-acid reductoisomerase: EGC82_03590.
8. (R)-3-Hydroxy-3-methyl-2-oxopentanoate => (R)-2,3-Dihydroxy-3-methylpentanoate. (R)-2,3-Dihydroxy-3-methylpentanoate + NADP+ <=> (R)-3-Hydroxy-3-methyl-2-oxopentanoate + NADPH + H+ (R05068, EC 1.1.1.86). Catalysed by ketol-acid reductoisomerase: EGC82_03590.
9. (R)-2,3-Dihydroxy-3-methylpentanoate => (S)-3-Methyl-2-oxopentanoic acid. (R)-2,3-Dihydroxy-3-methylpentanoate <=> (S)-3-Methyl-2-oxopentanoic acid + H2O (R05070, EC 4.2.1.9). Catalysed by dihydroxy-acid dehydratase: EGC82_03610.
10. (S)-3-Methyl-2-oxopentanoic acid <=> L-Isoleucine. L-Isoleucine + 2-Oxoglutarate <=> (S)-3-Methyl-2-oxopentanoic acid + L-Glutamate (R02199, EC 2.6.1.42). Catalysed by branched-chain amino acid aminotransferase: EGC82_03555.

Lysine biosynthesis, succinyl-DAP pathway, aspartate => lysine (module M00016, complete in this genome)
1. L-Aspartate => 4-Phospho-L-aspartate. ATP + L-Aspartate <=> ADP + 4-Phospho-L-aspartate (R00480, EC 2.7.2.4). Catalysed by aspartate kinase: lysC (EGC82_04185); bifunctional aspartokinase / homoserine dehydrogenase 1: EGC82_16705; bifunctional aspartokinase / homoserine dehydrogenase 2: EGC82_19570.
2. 4-Phospho-L-aspartate => L-Aspartate 4-semialdehyde. L-Aspartate 4-semialdehyde + Orthophosphate + NADP+ <=> 4-Phospho-L-aspartate + NADPH + H+ (R02291, EC 1.2.1.11). Catalysed by aspartate-semialdehyde dehydrogenase: EGC82_14345.
3. L-Aspartate 4-semialdehyde => (2S,4S)-4-Hydroxy-2,3,4,5-tetrahydrodipicolinate. L-Aspartate 4-semialdehyde + Pyruvate <=> (2S,4S)-4-Hydroxy-2,3,4,5-tetrahydrodipicolinate + H2O (R10147, EC 4.3.3.7). Catalysed by 4-hydroxy-tetrahydrodipicolinate synthase: EGC82_12245.
4. (2S,4S)-4-Hydroxy-2,3,4,5-tetrahydrodipicolinate => 2,3,4,5-Tetrahydrodipicolinate. 2,3,4,5-Tetrahydrodipicolinate + NAD+ + H2O <=> (2S,4S)-4-Hydroxy-2,3,4,5-tetrahydrodipicolinate + NADH + H+ (R04198, EC 1.17.1.8). Catalysed by 4-hydroxy-tetrahydrodipicolinate reductase: EGC82_06555. Alternatively: 2,3,4,5-Tetrahydrodipicolinate + NADP+ + H2O <=> (2S,4S)-4-Hydroxy-2,3,4,5-tetrahydrodipicolinate + NADPH + H+ (R04199, EC 1.17.1.8). Catalysed by 4-hydroxy-tetrahydrodipicolinate reductase: EGC82_06555.
5. 2,3,4,5-Tetrahydrodipicolinate => N-Succinyl-2-L-amino-6-oxoheptanedioate. Succinyl-CoA + 2,3,4,5-Tetrahydrodipicolinate + H2O <=> CoA + N-Succinyl-2-L-amino-6-oxoheptanedioate (R04365, EC 2.3.1.117). Catalysed by 2,3,4,5-tetrahydropyridine-2,6-dicarboxylate N-succinyltransferase: dapD (EGC82_14995).
6. N-Succinyl-2-L-amino-6-oxoheptanedioate => N-Succinyl-LL-2,6-diaminoheptanedioate. N-Succinyl-LL-2,6-diaminoheptanedioate + 2-Oxoglutarate <=> N-Succinyl-2-L-amino-6-oxoheptanedioate + L-Glutamate (R04475, EC 2.6.1.17). Catalysed by acetylornithine/N-succinyldiaminopimelate aminotransferase: EGC82_18810.
7. N-Succinyl-LL-2,6-diaminoheptanedioate => LL-2,6-Diaminoheptanedioate. N-Succinyl-LL-2,6-diaminoheptanedioate + H2O <=> Succinate + LL-2,6-Diaminoheptanedioate (R02734, EC 3.5.1.18). Catalysed by succinyl-diaminopimelate desuccinylase: EGC82_12930.
8. LL-2,6-Diaminoheptanedioate <=> meso-2,6-Diaminoheptanedioate (R02735, EC 5.1.1.7). Catalysed by diaminopimelate epimerase: EGC82_03735.
9. meso-2,6-Diaminoheptanedioate => L-Lysine. meso-2,6-Diaminoheptanedioate <=> L-Lysine + CO2 (R00451, EC 4.1.1.20). Catalysed by diaminopimelate decarboxylase: lysA (EGC82_03730).

Methionine biosynthesis, aspartate => homoserine => methionine (module M00017, complete in this genome)
1. L-Aspartate => 4-Phospho-L-aspartate. Reaction R00480 (lysC, EGC82_16705, EGC82_19570), as in step 1 of module M00016.
2. 4-Phospho-L-aspartate => L-Aspartate 4-semialdehyde. Reaction R02291 (EGC82_14345), as in step 2 of module M00016.
3. L-Aspartate 4-semialdehyde => L-Homoserine. L-Homoserine + NAD+ <=> L-Aspartate 4-semialdehyde + NADH + H+ (R01773, EC 1.1.1.3). Catalysed by bifunctional aspartokinase / homoserine dehydrogenase 1: EGC82_16705; bifunctional aspartokinase / homoserine dehydrogenase 2: EGC82_19570. Alternatively: L-Homoserine + NADP+ <=> L-Aspartate 4-semialdehyde + NADPH + H+ (R01775, EC 1.1.1.3). Catalysed by bifunctional aspartokinase / homoserine dehydrogenase 1: EGC82_16705; bifunctional aspartokinase / homoserine dehydrogenase 2: EGC82_19570.
4. L-Homoserine => O-Succinyl-L-homoserine. Succinyl-CoA + L-Homoserine <=> CoA + O-Succinyl-L-homoserine (R01777, EC 2.3.1.46). Catalysed by homoserine O-succinyltransferase/O-acetyltransferase: EGC82_14645.
5. O-Succinyl-L-homoserine => L-Cystathionine. O-Succinyl-L-homoserine + L-Cysteine <=> L-Cystathionine + Succinate (R03260, EC 2.5.1.48). Catalysed by cystathionine gamma-synthase: metB (EGC82_19575).
6. From the product of step 3: L-Homoserine => O-Phospho-L-homoserine. ATP + L-Homoserine <=> ADP + O-Phospho-L-homoserine (R01771, EC 2.7.1.39). Catalysed by homoserine kinase: EGC82_16700.
7. O-Phospho-L-homoserine => L-Cystathionine. Reaction R13363. No gene is listed for this step.
8. L-Cystathionine => L-Homocysteine. L-Cystathionine + H2O <=> L-Homocysteine + Ammonia + Pyruvate (R01286, EC 4.4.1.13). Catalysed by cysteine-S-conjugate beta-lyase: EGC82_13395; cysteine-S-conjugate beta-lyase: EGC82_08845.
9. L-Homocysteine => L-Methionine. 5-Methyltetrahydrofolate + L-Homocysteine <=> Tetrahydrofolate + L-Methionine (R00946, EC 2.1.1.13). Catalysed by 5-methyltetrahydrofolate--homocysteine methyltransferase: EGC82_06015. Alternatively: 5-Methyltetrahydropteroyltri-L-glutamate + L-Homocysteine <=> Tetrahydropteroyltri-L-glutamate + L-Methionine (R04405, EC 2.1.1.14). Catalysed by 5-methyltetrahydropteroyltriglutamate--homocysteine methyltransferase: EGC82_12345.

Histidine biosynthesis, PRPP => histidine (module M00026, complete in this genome)
1. 5-Phospho-alpha-D-ribose 1-diphosphate => 1-(5-Phospho-D-ribosyl)-ATP. 1-(5-Phospho-D-ribosyl)-ATP + Diphosphate <=> ATP + 5-Phospho-alpha-D-ribose 1-diphosphate (R01071, EC 2.4.2.17). Catalysed by ATP phosphoribosyltransferase: EGC82_13150.
2. 1-(5-Phospho-D-ribosyl)-ATP => Phosphoribosyl-AMP. 1-(5-Phospho-D-ribosyl)-ATP + H2O <=> Phosphoribosyl-AMP + Diphosphate (R04035, EC 3.6.1.31). Catalysed by phosphoribosyl-AMP cyclohydrolase / phosphoribosyl-ATP pyrophosphohydrolase: EGC82_13185.
3. Phosphoribosyl-AMP => 5-(5-Phospho-D-ribosylaminoformimino)-1-(5-phosphoribosyl)-imidazole-4-carboxamide. Phosphoribosyl-AMP + H2O <=> 5-(5-Phospho-D-ribosylaminoformimino)-1-(5-phosphoribosyl)-imidazole-4-carboxamide (R04037, EC 3.5.4.19). Catalysed by phosphoribosyl-AMP cyclohydrolase / phosphoribosyl-ATP pyrophosphohydrolase: EGC82_13185.
4. 5-(5-Phospho-D-ribosylaminoformimino)-1-(5-phosphoribosyl)-imidazole-4-carboxamide <=> N-(5'-Phospho-D-1'-ribulosylformimino)-5-amino-1-(5''-phospho-D-ribosyl)-4-imidazolecarboxamide (R04640, EC 5.3.1.16). Catalysed by phosphoribosylformimino-5-aminoimidazole carboxamide ribotide isomerase: hisA (EGC82_13175).
5. N-(5'-Phospho-D-1'-ribulosylformimino)-5-amino-1-(5''-phospho-D-ribosyl)-4-imidazolecarboxamide => D-erythro-1-(Imidazol-4-yl)glycerol 3-phosphate. N-(5'-Phospho-D-1'-ribulosylformimino)-5-amino-1-(5''-phospho-D-ribosyl)-4-imidazolecarboxamide + L-Glutamine <=> D-erythro-1-(Imidazol-4-yl)glycerol 3-phosphate + 1-(5'-Phosphoribosyl)-5-amino-4-imidazolecarboxamide + L-Glutamate (R04558, EC 4.3.2.10). Catalysed by imidazole glycerol-phosphate synthase subunit HisF: hisF (EGC82_13180); imidazole glycerol-phosphate synthase subunit HisH: hisH (EGC82_13170).
6. D-erythro-1-(Imidazol-4-yl)glycerol 3-phosphate => 3-(Imidazol-4-yl)-2-oxopropyl phosphate. D-erythro-1-(Imidazol-4-yl)glycerol 3-phosphate <=> 3-(Imidazol-4-yl)-2-oxopropyl phosphate + H2O (R03457, EC 4.2.1.19). Catalysed by imidazoleglycerol-phosphate dehydratase / histidinol-phosphatase: hisB (EGC82_13165).
7. 3-(Imidazol-4-yl)-2-oxopropyl phosphate => L-Histidinol phosphate. L-Histidinol phosphate + 2-Oxoglutarate <=> 3-(Imidazol-4-yl)-2-oxopropyl phosphate + L-Glutamate (R03243, EC 2.6.1.9). Catalysed by histidinol-phosphate aminotransferase: EGC82_13160.
8. L-Histidinol phosphate => L-Histidinol. L-Histidinol phosphate + H2O <=> L-Histidinol + Orthophosphate (R03013, EC 3.1.3.15). Catalysed by imidazoleglycerol-phosphate dehydratase / histidinol-phosphatase: hisB.
9. L-Histidinol => L-Histidinal. L-Histidinol + NAD+ <=> L-Histidinal + NADH + H+ (R03012, EC 1.1.1.23). Catalysed by histidinol dehydrogenase: hisD (EGC82_13155).
10. L-Histidinal => L-Histidine. L-Histidinal + H2O + NAD+ <=> L-Histidine + NADH + H+ (R01163, EC 1.1.1.23). Catalysed by histidinol dehydrogenase: hisD.

Shikimate pathway, phosphoenolpyruvate + erythrose-4P => chorismate (module M00022, complete in this genome)
1. Phosphoenolpyruvate + D-Erythrose 4-phosphate => 2-Dehydro-3-deoxy-D-arabino-heptonate 7-phosphate. Phosphoenolpyruvate + D-Erythrose 4-phosphate + H2O <=> 2-Dehydro-3-deoxy-D-arabino-heptonate 7-phosphate + Orthophosphate (R01826, EC 2.5.1.54). Catalysed by 3-deoxy-7-phosphoheptulonate synthase: EGC82_09660, EGC82_16755, EGC82_18460.
2. 2-Dehydro-3-deoxy-D-arabino-heptonate 7-phosphate => 3-Dehydroquinate. 2-Dehydro-3-deoxy-D-arabino-heptonate 7-phosphate <=> 3-Dehydroquinate + Orthophosphate (R03083, EC 4.2.3.4). Catalysed by 3-dehydroquinate synthase: EGC82_03340.
3. 3-Dehydroquinate => 3-Dehydroshikimate. 3-Dehydroquinate <=> 3-Dehydroshikimate + H2O (R03084, EC 4.2.1.10). Catalysed by 3-dehydroquinate dehydratase II: aroQ (EGC82_19910).
4. 3-Dehydroshikimate => Shikimate. Shikimate + NADP+ <=> 3-Dehydroshikimate + NADPH + H+ (R02413, EC 1.1.1.25). Catalysed by shikimate dehydrogenase: EGC82_01285.
5. Shikimate => Shikimate 3-phosphate. ATP + Shikimate <=> ADP + Shikimate 3-phosphate (R02412, EC 2.7.1.71). Catalysed by shikimate kinase: aroK (EGC82_03335).
6. Shikimate 3-phosphate => 5-O-(1-Carboxyvinyl)-3-phosphoshikimate. Phosphoenolpyruvate + Shikimate 3-phosphate <=> Orthophosphate + 5-O-(1-Carboxyvinyl)-3-phosphoshikimate (R03460, EC 2.5.1.19). Catalysed by 3-phosphoshikimate 1-carboxyvinyltransferase: aroA (EGC82_10560).
7. 5-O-(1-Carboxyvinyl)-3-phosphoshikimate => Chorismate. 5-O-(1-Carboxyvinyl)-3-phosphoshikimate <=> Chorismate + Orthophosphate (R01714, EC 4.2.3.5). Catalysed by chorismate synthase: EGC82_15165.

Tryptophan biosynthesis, chorismate => tryptophan (module M00023, complete in this genome)
1. Chorismate => Anthranilate. Chorismate + Ammonia <=> Anthranilate + Pyruvate + H2O (R00985, EC 4.1.3.27). Catalysed by anthranilate synthase component I: EGC82_14170; anthranilate synthase component II: EGC82_14175. Alternatively: Chorismate + L-Glutamine <=> Anthranilate + Pyruvate + L-Glutamate (R00986, EC 4.1.3.27). Catalysed by anthranilate synthase component I: EGC82_14170; anthranilate synthase component II: EGC82_14175.
2. Anthranilate => N-(5-Phospho-D-ribosyl)anthranilate. N-(5-Phospho-D-ribosyl)anthranilate + Diphosphate <=> Anthranilate + 5-Phospho-alpha-D-ribose 1-diphosphate (R01073, EC 2.4.2.18). Catalysed by anthranilate phosphoribosyltransferase: trpD (EGC82_14180).
3. N-(5-Phospho-D-ribosyl)anthranilate <=> 1-(2-Carboxyphenylamino)-1-deoxy-D-ribulose 5-phosphate (R03509, EC 5.3.1.24). Catalysed by indole-3-glycerol phosphate synthase / phosphoribosylanthranilate isomerase: trpF (EGC82_14185).
4. 1-(2-Carboxyphenylamino)-1-deoxy-D-ribulose 5-phosphate => Indoleglycerol phosphate. 1-(2-Carboxyphenylamino)-1-deoxy-D-ribulose 5-phosphate <=> Indoleglycerol phosphate + CO2 + H2O (R03508, EC 4.1.1.48). Catalysed by indole-3-glycerol phosphate synthase / phosphoribosylanthranilate isomerase: trpF.
5. Indoleglycerol phosphate => L-Tryptophan. L-Serine + Indoleglycerol phosphate <=> L-Tryptophan + D-Glyceraldehyde 3-phosphate + H2O (R02722, EC 4.2.1.20). Catalysed by tryptophan synthase alpha chain: EGC82_14195; tryptophan synthase beta chain: trpB (EGC82_14190).

Glycolysis, core module involving three-carbon compounds (module M00002, complete in this genome)
1. Glycerone phosphate <=> D-Glyceraldehyde 3-phosphate. D-Glyceraldehyde 3-phosphate <=> Glycerone phosphate (R01015, EC 5.3.1.1). Catalysed by triosephosphate isomerase (TIM): EGC82_06615.
2. D-Glyceraldehyde 3-phosphate <=> 3-Phospho-D-glyceroyl phosphate. D-Glyceraldehyde 3-phosphate + Orthophosphate + NAD+ <=> 3-Phospho-D-glyceroyl phosphate + NADH + H+ (R01061, EC 1.2.1.12). Catalysed by glyceraldehyde 3-phosphate dehydrogenase (phosphorylating): EGC82_11835, gap (EGC82_11845).
3. 3-Phospho-D-glyceroyl phosphate <=> 3-Phospho-D-glycerate. ATP + 3-Phospho-D-glycerate <=> ADP + 3-Phospho-D-glyceroyl phosphate (R01512, EC 2.7.2.3). Catalysed by phosphoglycerate kinase: EGC82_18350.
4. 3-Phospho-D-glycerate <=> 2-Phospho-D-glycerate. 2-Phospho-D-glycerate <=> 3-Phospho-D-glycerate (R01518, EC 5.4.2.11, 5.4.2.12). Catalysed by 2,3-bisphosphoglycerate-independent phosphoglycerate mutase: EGC82_00800; 2,3-bisphosphoglycerate-dependent phosphoglycerate mutase: EGC82_11405.
5. 2-Phospho-D-glycerate <=> Phosphoenolpyruvate. 2-Phospho-D-glycerate <=> Phosphoenolpyruvate + H2O (R00658, EC 4.2.1.11). Catalysed by enolase 1/2/3: EGC82_06935.
6. Phosphoenolpyruvate => Pyruvate. ATP + Pyruvate <=> ADP + Phosphoenolpyruvate (R00200, EC 2.7.1.40). Catalysed by pyruvate kinase: pyk (EGC82_12095).

Ornithine biosynthesis, glutamate => ornithine (module M00028, complete in this genome)
1. L-Glutamate => N-Acetyl-L-glutamate. Acetyl-CoA + L-Glutamate <=> CoA + N-Acetyl-L-glutamate (R00259, EC 2.3.1.1). Catalysed by amino-acid N-acetyltransferase: EGC82_02690.
2. N-Acetyl-L-glutamate => N-Acetyl-L-glutamate 5-phosphate. ATP + N-Acetyl-L-glutamate <=> ADP + N-Acetyl-L-glutamate 5-phosphate (R02649, EC 2.7.2.8). Catalysed by acetylglutamate kinase: argB (EGC82_02175).
3. N-Acetyl-L-glutamate 5-phosphate => N-Acetyl-L-glutamate 5-semialdehyde. N-Acetyl-L-glutamate 5-semialdehyde + Orthophosphate + NADP+ <=> N-Acetyl-L-glutamate 5-phosphate + NADPH + H+ (R03443, EC 1.2.1.38). Catalysed by N-acetyl-gamma-glutamyl-phosphate reductase: EGC82_02170.
4. N-Acetyl-L-glutamate 5-semialdehyde => N-Acetylornithine. N-Acetylornithine + 2-Oxoglutarate <=> N-Acetyl-L-glutamate 5-semialdehyde + L-Glutamate (R02283, EC 2.6.1.11). Catalysed by acetylornithine/N-succinyldiaminopimelate aminotransferase: EGC82_18810.
5. N-Acetylornithine => L-Ornithine. N-Acetylornithine + H2O <=> Acetate + L-Ornithine (R00669, EC 3.5.1.16). Catalysed by acetylornithine deacetylase: EGC82_02165.

Pentose phosphate pathway, non-oxidative phase, fructose-6P => ribose-5P (module M00007, complete in this genome)
1. D-Fructose 6-phosphate + D-Glyceraldehyde 3-phosphate <=> D-Erythrose 4-phosphate + D-Xylulose 5-phosphate (R01067, EC 2.2.1.1). Catalysed by transketolase: tkt (EGC82_18360).
2. D-Erythrose 4-phosphate + D-Fructose 6-phosphate <=> Sedoheptulose 7-phosphate + D-Glyceraldehyde 3-phosphate. Sedoheptulose 7-phosphate + D-Glyceraldehyde 3-phosphate <=> D-Erythrose 4-phosphate + D-Fructose 6-phosphate (R08575, EC 2.2.1.2). Catalysed by transaldolase: tal (EGC82_11050), tal (EGC82_16675).
3. Sedoheptulose 7-phosphate + D-Glyceraldehyde 3-phosphate <=> D-Ribose 5-phosphate + D-Xylulose 5-phosphate (R01641, EC 2.2.1.1). Catalysed by transketolase: tkt.
4. D-Xylulose 5-phosphate <=> D-Ribulose 5-phosphate. D-Ribulose 5-phosphate <=> D-Xylulose 5-phosphate (R01529, EC 5.1.3.1). Catalysed by ribulose-phosphate 3-epimerase: EGC82_03365.
5. D-Ribulose 5-phosphate <=> D-Ribose 5-phosphate. D-Ribose 5-phosphate <=> D-Ribulose 5-phosphate (R01056, EC 5.3.1.6). Catalysed by ribose 5-phosphate isomerase A: rpiA (EGC82_05895).

Citrate cycle, first carbon oxidation, oxaloacetate => 2-oxoglutarate (module M00010, complete in this genome)
1. Oxaloacetate + Acetyl-CoA => Citrate. Citrate + CoA <=> Acetyl-CoA + H2O + Oxaloacetate (R00351, EC 2.3.3.1, 2.3.3.5). Catalysed by citrate synthase: EGC82_09410; 2-methylcitrate synthase: EGC82_12275.
2. Citrate => Isocitrate. Citrate <=> cis-Aconitate + H2O (R01325, EC 4.2.1.3). Catalysed by aconitate hydratase 2 / 2-methylisocitrate dehydratase: acnB (EGC82_02995); aconitate hydratase A / 2-methylisocitrate dehydratase: acnA (EGC82_00125). Then: Isocitrate <=> cis-Aconitate + H2O (R01900, EC 4.2.1.3). Catalysed by aconitate hydratase 2 / 2-methylisocitrate dehydratase: acnB; aconitate hydratase A / 2-methylisocitrate dehydratase: acnA. Alternatively: Citrate <=> Isocitrate (R01324, EC 4.2.1.3). Catalysed by aconitate hydratase 2 / 2-methylisocitrate dehydratase: acnB; aconitate hydratase A / 2-methylisocitrate dehydratase: acnA.
3. Isocitrate => 2-Oxoglutarate. Isocitrate + NADP+ <=> Oxalosuccinate + NADPH + H+ (R01899, EC 1.1.1.42). Catalysed by isocitrate dehydrogenase: EGC82_09850. Then: Oxalosuccinate <=> 2-Oxoglutarate + CO2 (R00268, EC 1.1.1.42). Catalysed by isocitrate dehydrogenase: EGC82_09850. Alternatively: Isocitrate + NADP+ <=> 2-Oxoglutarate + CO2 + NADPH + H+ (R00267, EC 1.1.1.42). Catalysed by isocitrate dehydrogenase: EGC82_09850. Alternatively: Isocitrate + NAD+ <=> 2-Oxoglutarate + CO2 + NADH + H+ (R00709, EC 1.1.1.41). Catalysed by isocitrate dehydrogenase (NAD+): EGC82_15765.

Serine biosynthesis, glycerate-3P => serine (module M00020, complete in this genome)
1. 3-Phospho-D-glycerate <=> 3-Phosphonooxypyruvate. 3-Phospho-D-glycerate + NAD+ <=> 3-Phosphonooxypyruvate + NADH + H+ (R01513, EC 1.1.1.95). Catalysed by D-3-phosphoglycerate dehydrogenase / 2-oxoglutarate reductase: EGC82_04325.
2. 3-Phosphonooxypyruvate <=> O-Phospho-L-serine. O-Phospho-L-serine + 2-Oxoglutarate <=> 3-Phosphonooxypyruvate + L-Glutamate (R04173, EC 2.6.1.52). Catalysed by phosphoserine aminotransferase: serC (EGC82_10535).
3. O-Phospho-L-serine => L-Serine. O-Phospho-L-serine + H2O <=> L-Serine + Orthophosphate (R00582, EC 3.1.3.3). Catalysed by phosphoserine phosphatase: serB (EGC82_06725).

Phenylalanine biosynthesis, chorismate => phenylpyruvate => phenylalanine (module M00024, complete in this genome)
1. Chorismate <=> Prephenate (R01715, EC 5.4.99.5). Catalysed by chorismate mutase / prephenate dehydratase: EGC82_16740; chorismate mutase / prephenate dehydrogenase: EGC82_16750.
2. Prephenate => Phenylpyruvate. Prephenate <=> Phenylpyruvate + H2O + CO2 (R01373, EC 4.2.1.51). Catalysed by chorismate mutase / prephenate dehydratase: EGC82_16740.
3. Phenylpyruvate => L-Phenylalanine. L-Phenylalanine + 2-Oxoglutarate <=> Phenylpyruvate + L-Glutamate (R00694, EC 2.6.1.1, 2.6.1.57, 2.6.1.9). Catalysed by aspartate aminotransferase: EGC82_10555; histidinol-phosphate aminotransferase: EGC82_13160; aromatic-amino-acid transaminase: EGC82_11455.

Tyrosine biosynthesis, chorismate => HPP => tyrosine (module M00025, complete in this genome)
1. Chorismate => Prephenate. Reaction R01715 (EGC82_16740, EGC82_16750), as in step 1 of module M00024.
2. Prephenate => 3-(4-Hydroxyphenyl)pyruvate. Prephenate + NAD+ <=> 3-(4-Hydroxyphenyl)pyruvate + CO2 + NADH + H+ (R01728, EC 1.3.1.12). Catalysed by chorismate mutase / prephenate dehydrogenase: EGC82_16750.
3. 3-(4-Hydroxyphenyl)pyruvate => L-Tyrosine. L-Tyrosine + 2-Oxoglutarate <=> 3-(4-Hydroxyphenyl)pyruvate + L-Glutamate (R00734, EC 2.6.1.1, 2.6.1.57, 2.6.1.9). Catalysed by aspartate aminotransferase: EGC82_10555; histidinol-phosphate aminotransferase: EGC82_13160; aromatic-amino-acid transaminase: EGC82_11455.

Proline biosynthesis, glutamate => proline (module M00015, complete in this genome)
1. L-Glutamate => L-Glutamyl 5-phosphate. ATP + L-Glutamate <=> ADP + L-Glutamyl 5-phosphate (R00239, EC 2.7.2.11). Catalysed by glutamate 5-kinase: proB (EGC82_05465), EGC82_06515.
2. L-Glutamyl 5-phosphate => L-Glutamate 5-semialdehyde. L-Glutamate 5-semialdehyde + Orthophosphate + NADP+ <=> L-Glutamyl 5-phosphate + NADPH + H+ (R03313, EC 1.2.1.41). Catalysed by glutamate-5-semialdehyde dehydrogenase: EGC82_05460, EGC82_06520.
3. L-Glutamate 5-semialdehyde => (S)-1-Pyrroline-5-carboxylate. L-Glutamate 5-semialdehyde <=> (S)-1-Pyrroline-5-carboxylate + H2O (R03314). Non-enzymatic.
4. (S)-1-Pyrroline-5-carboxylate => L-Proline. L-Proline + NADP+ <=> (S)-1-Pyrroline-5-carboxylate + NADPH + H+ (R01251, EC 1.5.1.2). Catalysed by pyrroline-5-carboxylate reductase: EGC82_05455, EGC82_16460.

Cysteine biosynthesis, serine => cysteine (module M00021, complete in this genome)
1. L-Serine => O-Acetyl-L-serine. L-Serine + Acetyl-CoA <=> O-Acetyl-L-serine + CoA (R00586, EC 2.3.1.30). Catalysed by serine O-acetyltransferase: cysE (EGC82_08955).
2. O-Acetyl-L-serine + Hydrogen sulfide => L-Cysteine. O-Acetyl-L-serine + Hydrogen sulfide <=> L-Cysteine + Acetate (R00897, EC 2.5.1.47). Catalysed by cysteine synthase: EGC82_12175.

Arginine biosynthesis, glutamate => acetylcitrulline => arginine (module M00845, partly present)
1. L-Glutamate => N-Acetyl-L-glutamate. Reaction R00259 (EGC82_02690), as in step 1 of module M00028.
2. N-Acetyl-L-glutamate => N-Acetyl-L-glutamate 5-phosphate. Reaction R02649 (argB), as in step 2 of module M00028.
3. N-Acetyl-L-glutamate 5-phosphate => N-Acetyl-L-glutamate 5-semialdehyde. Reaction R03443 (EGC82_02170), as in step 3 of module M00028.
4. N-Acetyl-L-glutamate 5-semialdehyde => N-Acetylornithine. Reaction R02283 (EGC82_18810), as in step 4 of module M00028.
5. N-Acetylornithine + Carbamoyl phosphate => N-Acetyl-L-citrulline. Reaction R07245. No gene is listed for this step.
6. N-Acetyl-L-citrulline => L-Citrulline. N-Acetyl-L-citrulline + H2O <=> Acetate + L-Citrulline (R09107, EC 3.5.1.16). Catalysed by acetylornithine deacetylase: EGC82_02165.
7. L-Citrulline + L-Aspartate => N-(L-Arginino)succinate. ATP + L-Citrulline + L-Aspartate <=> AMP + Diphosphate + N-(L-Arginino)succinate (R01954, EC 6.3.4.5). Catalysed by argininosuccinate synthase: EGC82_02185.
8. N-(L-Arginino)succinate => L-Arginine + Fumarate. Reaction R01086. No gene is listed for this step.

Isoleucine biosynthesis, pyruvate => 2-oxobutanoate (module M00535, partly present)
1. Pyruvate => (R)-2-Methylmalate. Reaction R07399. No gene is listed for this step.
2. (R)-2-Methylmalate => 2-Methylmaleate. (R)-2-Methylmalate <=> 2-Methylmaleate + H2O (R03896, EC 4.2.1.35). Catalysed by 3-isopropylmalate/(R)-2-methylmalate dehydratase large subunit: leuC (EGC82_02725); 3-isopropylmalate/(R)-2-methylmalate dehydratase small subunit: leuD (EGC82_02730).
3. 2-Methylmaleate => D-erythro-3-Methylmalate. 2-Methylmaleate + H2O <=> D-erythro-3-Methylmalate (R03898, EC 4.2.1.35). Catalysed by 3-isopropylmalate/(R)-2-methylmalate dehydratase large subunit: leuC; 3-isopropylmalate/(R)-2-methylmalate dehydratase small subunit: leuD.
4. D-erythro-3-Methylmalate => 2-Oxobutanoate. 2-Oxobutanoate + CO2 + NADH + H+ <=> D-erythro-3-Methylmalate + NAD+ (R00994, EC 1.1.1.85). Catalysed by 3-isopropylmalate dehydrogenase: leuB (EGC82_02720).

Cysteine biosynthesis, methionine => cysteine (module M00609, partly present)
1. L-Methionine => S-Adenosyl-L-methionine. Orthophosphate + Diphosphate + S-Adenosyl-L-methionine <=> ATP + L-Methionine + H2O (R00177, EC 2.5.1.6). Catalysed by S-adenosylmethionine synthetase: EGC82_18365.
2. S-Adenosyl-L-methionine => S-Adenosyl-L-homocysteine. Reaction R10404. No gene is listed for this step.
3. S-Adenosyl-L-homocysteine => S-Ribosyl-L-homocysteine. S-Adenosyl-L-homocysteine + H2O <=> S-Ribosyl-L-homocysteine + Adenine (R00194, EC 3.2.2.9). Catalysed by adenosylhomocysteine nucleosidase: EGC82_17005.
4. S-Ribosyl-L-homocysteine => L-Homocysteine. S-Ribosyl-L-homocysteine <=> (S)-4,5-Dihydroxypentane-2,3-dione + L-Homocysteine (R01291, EC 4.4.1.21). Catalysed by S-ribosylhomocysteine lyase: EGC82_06420.
5. L-Homocysteine => L-Cystathionine. Reaction R10305. No gene is listed for this step.
6. L-Cystathionine => L-Cysteine. Reaction R01001. No gene is listed for this step.

Further reactions
L-Threonine => 2-Oxobutanoate. L-Threonine <=> 2-Oxobutanoate + Ammonia (R00996, EC 4.3.1.19). Catalysed by threonine dehydratase: ilvA (EGC82_03615).
Carbamoyl phosphate + L-Ornithine => L-Citrulline. Carbamoyl phosphate + L-Ornithine <=> Orthophosphate + L-Citrulline (R01398, EC 2.1.3.3). Catalysed by ornithine carbamoyltransferase: EGC82_02180.
O-Phospho-L-homoserine => L-Threonine. O-Phospho-L-homoserine + H2O <=> L-Threonine + Orthophosphate (R01466, EC 4.2.3.1). Catalysed by threonine synthase: EGC82_16695.
D-Fructose 1,6-bisphosphate <=> D-Glyceraldehyde 3-phosphate. D-Fructose 1,6-bisphosphate <=> Glycerone phosphate + D-Glyceraldehyde 3-phosphate (R01068, EC 4.1.2.13). Catalysed by fructose-bisphosphate aldolase, class II: EGC82_18345.
Prephenate => L-Arogenate. Oxaloacetate + L-Arogenate <=> L-Aspartate + Prephenate (R01731, EC 2.6.1.57). Catalysed by aromatic-amino-acid transaminase: EGC82_11455.
L-Arogenate => L-Phenylalanine. L-Arogenate <=> L-Phenylalanine + H2O + CO2 (R00691, EC 4.2.1.51). Catalysed by chorismate mutase / prephenate dehydratase: EGC82_16740.
D-Ribose 5-phosphate => 5-Phospho-alpha-D-ribose 1-diphosphate. ATP + D-Ribose 5-phosphate <=> AMP + 5-Phospho-alpha-D-ribose 1-diphosphate (R01049, EC 2.7.6.1). Catalysed by ribose-phosphate pyrophosphokinase: EGC82_00740, EGC82_17740.
3-Methyl-2-oxobutanoic acid => alpha-Isopropylmalate. alpha-Isopropylmalate + CoA <=> Acetyl-CoA + 3-Methyl-2-oxobutanoic acid + H2O (R01213, EC 2.3.3.13). Catalysed by 2-isopropylmalate synthase: EGC82_02715.
alpha-Isopropylmalate => (2R,3S)-3-Isopropylmalate. (2R,3S)-3-Isopropylmalate <=> alpha-Isopropylmalate (R10170, EC 4.2.1.33). Catalysed by 3-isopropylmalate/(R)-2-methylmalate dehydratase large subunit: leuC; 3-isopropylmalate/(R)-2-methylmalate dehydratase small subunit: leuD.
(2R,3S)-3-Isopropylmalate => 4-Methyl-2-oxopentanoate. (2R,3S)-3-Isopropylmalate + NAD+ <=> 4-Methyl-2-oxopentanoate + CO2 + NADH + H+ (R10052, EC 1.1.1.85). Catalysed by 3-isopropylmalate dehydrogenase: leuB.
L-Aspartate <=> Oxaloacetate. L-Aspartate + 2-Oxoglutarate <=> Oxaloacetate + L-Glutamate (R00355, EC 2.6.1.1). Catalysed by aspartate aminotransferase: EGC82_10555.
L-Aspartate => L-Asparagine. ATP + L-Aspartate + L-Glutamine + H2O <=> AMP + Diphosphate + L-Asparagine + L-Glutamate (R00578, EC 6.3.5.4). Catalysed by asparagine synthase (glutamine-hydrolysing): EGC82_09390.
L-Glutamate => L-Glutamine. ATP + L-Glutamate + Ammonia <=> ADP + Orthophosphate + L-Glutamine (R00253, EC 6.3.1.2). Catalysed by glutamine synthetase: EGC82_17230, EGC82_20855.
L-Glutamine => L-Glutamate. 2 L-Glutamate + NADP+ <=> L-Glutamine + 2-Oxoglutarate + NADPH + H+ (R00114, EC 1.4.1.13). Catalysed by glutamate synthase (NADPH) large chain: EGC82_16935; glutamate synthase (NADPH) small chain: EGC82_16940.
L-Threonine <=> Glycine. L-Threonine <=> Glycine + Acetaldehyde (R00751, EC 4.1.2.48). Catalysed by threonine aldolase: EGC82_15880.
Glycine <=> L-Serine. 5,10-Methylenetetrahydrofolate + Glycine + H2O <=> Tetrahydrofolate + L-Serine (R00945, EC 2.1.2.1). Catalysed by glycine hydroxymethyltransferase: EGC82_06840.
L-Serine => Pyruvate. L-Serine <=> Pyruvate + Ammonia (R00220, EC 4.3.1.17, 4.3.1.19). Catalysed by L-serine dehydratase: EGC82_13540, EGC82_17930; threonine dehydratase: ilvA.
2-Oxoglutarate <=> L-Glutamate. L-Alanine + 2-Oxoglutarate <=> Pyruvate + L-Glutamate (R00258, EC 2.6.1.2). Catalysed by alanine-synthesizing transaminase: EGC82_12040.
(S)-1-Pyrroline-5-carboxylate => L-Proline. L-Proline + NAD+ <=> (S)-1-Pyrroline-5-carboxylate + NADH + H+ (R01248, EC 1.5.1.2). Catalysed by pyrroline-5-carboxylate reductase: EGC82_05455, EGC82_16460.
O-Phospho-L-serine => L-Cysteine. O-Phospho-L-serine + Hydrogen sulfide <=> L-Cysteine + Orthophosphate (R07274, EC 2.5.1.47). Catalysed by cysteine synthase: EGC82_12175.
L-Phenylalanine => L-Tyrosine. Tetrahydrobiopterin + L-Phenylalanine + Oxygen <=> Dihydrobiopterin + L-Tyrosine + H2O (R01795, EC 1.14.16.1). Catalysed by phenylalanine-4-hydroxylase: EGC82_14685.
L-Histidinol => L-Histidine. L-Histidinol + 2 NAD+ + H2O <=> L-Histidine + 2 NADH + 2 H+ (R01158, EC 1.1.1.23). Catalysed by histidinol dehydrogenase: hisD.
L-Leucine <=> 4-Methyl-2-oxopentanoate. L-Leucine + 2-Oxoglutarate <=> 4-Methyl-2-oxopentanoate + L-Glutamate (R01090, EC 2.6.1.42). Catalysed by branched-chain amino acid aminotransferase: EGC82_03555.

Modules complete in this genome
Valine/isoleucine biosynthesis, pyruvate => valine / 2-oxobutanoate => isoleucine (M00019)
Serine biosynthesis, glycerate-3P => serine (M00020)
Cysteine biosynthesis, serine => cysteine (M00021)
Shikimate pathway, phosphoenolpyruvate + erythrose-4P => chorismate (M00022)
Tryptophan biosynthesis, chorismate => tryptophan (M00023)
Phenylalanine biosynthesis, chorismate => phenylpyruvate => phenylalanine (M00024)
Tyrosine biosynthesis, chorismate => HPP => tyrosine (M00025)
Histidine biosynthesis, PRPP => histidine (M00026)
Ornithine biosynthesis, glutamate => ornithine (M00028)
Citrate cycle, first carbon oxidation, oxaloacetate => 2-oxoglutarate (M00010)
Glycolysis, core module involving three-carbon compounds (M00002)
PRPP biosynthesis, ribose-5P => PRPP (M00005)
Pentose phosphate pathway, non-oxidative phase, fructose-6P => ribose-5P (M00007)
Proline biosynthesis, glutamate => proline (M00015)
Lysine biosynthesis, succinyl-DAP pathway, aspartate => lysine (M00016)
Methionine biosynthesis, aspartate => homoserine => methionine (M00017)
Threonine biosynthesis, aspartate => homoserine => threonine (M00018)
Isoleucine biosynthesis, threonine => 2-oxobutanoate => isoleucine (M00570)
Leucine biosynthesis, 2-oxoisovalerate => 2-oxoisocaproate (M00432)
